AGORA2 Acinetobacter baumannii 6014059: Inositol phosphate metabolism
Organism: Acinetobacter baumannii 6014059
3 reactions and 1 gene.

- H2O + 1D-myo-inositol 1-phosphate(2-) → myo-inositol + phosphate in the cytosol. Myo-Inositol 1-Phosphatase (EC 3.1.3.25), encoded by Acinetobacter_baumannii_6014059__.RAST.CDS.3427.
- H2O + 1D-myo-inositol 3-phosphate(2-) → myo-inositol + phosphate in the cytosol. Myo-Inositol 3-Phosphatase (EC 3.1.3.25), encoded by Acinetobacter_baumannii_6014059__.RAST.CDS.3427.
- H2O + 1D-myo-inositol 4-phosphate(2-) → myo-inositol + phosphate in the cytosol. Myo-Inositol 4-Phosphatase (EC 3.1.3.25), encoded by Acinetobacter_baumannii_6014059__.RAST.CDS.3427.